Benzoate degradation in Prevotella ruminicola (strain ATCC 19189 / JCM 8958 / 23)
Subsystem of Path2Models BMID000000141980, a genome-scale metabolic model of Prevotella ruminicola (strain ATCC 19189 / JCM 8958 / 23). It holds 3 reactions.
The model assigns no subsystems; reactions are grouped by the KEGG pathway of their KEGG reaction, so a group may be only a fragment of its pathway. Arrows are two-way because the pipeline did not curate directions.

1. acetaldehyde:NAD+ oxidoreductase (CoA-acetylating), EC 1.2.1.10
   H(+) + NADH(2-) + acetyl-CoA(4-) ⇌ CoA + acetaldehyde + NAD(+)  (intracellular)

2. 2-Hydroxymuconate semialdehyde:NAD+ 6-oxidoreductase, EC 1.2.1.-, 1.2.1.32, 1.2.1.85
   2-Hydroxymuconate semialdehyde + H2O + NAD(+) ⇌ H(+) + NADH(2-) + (3E)-2-oxohex-3-enedioate  (intracellular)

3. 4-Oxalocrotonate carboxy-lyase, EC 4.1.1.77
   H(+) + (3E)-2-oxohex-3-enedioate ⇌ CO(2) + 2-Hydroxy-2,4-pentadienoate  (intracellular)